Lactobacillus mucosae strain KHPX11 (Tjmoutinho/Lactobacillus): Fatty acid biosynthesis
Organism: Limosilactobacillus mucosae
18 reactions and 4 genes.
The model file names no subsystems; reactions are grouped by the subsystem or pathway that their identifiers have in BiGG, VMH, KEGG or MetaCyc, so a group may be only a fragment of its pathway.

- NADH + 2 H+ + (2E)-Dodecenoyl-[acp] => NAD + Dodecanoyl-ACP in the cytosol. Dodecanoyl-[acyl-carrier protein]:malonyl-CoA C-acyltransferase(decarboxylating, oxoacyl- and enoyl-reducing) (EC 1.3.1.9, 2.3.1.86), encoded by 97478_._21_._peg_._784.
- Dodecanoyl-ACP + Malonyl-acyl-carrierprotein- => CO2 + 3-oxotetradecanoyl-acp + ACP in the cytosol. dodecanoyl-[acyl-carrier-protein]:malonyl-[acyl-carrier-protein] C-acyltransferase (decarboxylating) (EC 2.3.1.179, 2.3.1.180, 2.3.1.41), encoded by 97478_._21_._peg_._790 and 97478_._21_._peg_._794.
- CoA + H+ + hexadecanoyl-acp <=> Palmitoyl-CoA + ACP in the cytosol. [Acyl-carrier-protein] acetyltransferase, encoded by 97478_._21_._peg_._792.
- H+ + Malonyl-CoA + ACP <=> CoA + Malonyl-acyl-carrierprotein- in the cytosol. Malonyl-CoA:[acyl-carrier-protein] S-malonyltransferase (EC 2.3.1.39, 2.3.1.85, 2.3.1.86), encoded by 97478_._21_._peg_._792.
- Butyryl-ACP + Malonyl-acyl-carrierprotein- => CO2 + 3-Oxohexanoyl-[acp] + ACP in the cytosol. butyryl-[acyl-carrier protein]:malonyl-[acyl-carrier-protein] C-acyltransferase (decarboxylating) (EC 2.3.1.179, 2.3.1.180, 2.3.1.41), encoded by 97478_._21_._peg_._790 and 97478_._21_._peg_._794.
- Acetyl-CoA + ACP <=> CoA + Acetyl-ACP in the cytosol. acetyl-CoA:[acyl-carrier-protein] S-acetyltransferase (EC 2.3.1.179, 2.3.1.180, 2.3.1.38), encoded by 97478_._21_._peg_._790 and 97478_._21_._peg_._794.
- Malonyl-acyl-carrierprotein- + Acetyl-ACP => CO2 + Acetoacetyl-ACP + ACP in the cytosol. Acyl-[acyl-carrier-protein]:malonyl-[acyl-carrier-protein] C-acyltransferase (decarboxylating) (EC 2.3.1.179, 2.3.1.180, 2.3.1.41), encoded by 97478_._21_._peg_._790 and 97478_._21_._peg_._794.
- H+ + Hexanoyl-ACP + Malonyl-acyl-carrierprotein- => CO2 + 3-oxooctanoyl-acp + ACP in the cytosol. hexanoyl-[acyl-carrier protein]:malonyl-[acyl-carrier-protein] C-acyltransferase (decarboxylating) (EC 2.3.1.179, 2.3.1.180, 2.3.1.41), encoded by 97478_._21_._peg_._790 and 97478_._21_._peg_._794.
- Decanoyl-ACP + Malonyl-acyl-carrierprotein- => CO2 + 3-oxododecanoyl-acp + ACP in the cytosol. Decanoyl-[acyl-carrier protein]:malonyl-[acyl-carrier-protein] C-acyltransferase (decarboxylating) (EC 2.3.1.179, 2.3.1.180, 2.3.1.41), encoded by 97478_._21_._peg_._790 and 97478_._21_._peg_._794.
- Myristoyl-ACP + Malonyl-acyl-carrierprotein- => CO2 + 3-oxohexadecanoyl-acp + ACP in the cytosol. Tetradecanoyl-[acyl-carrier protein]:malonyl-[acyl-carrier-protein] C-acyltransferase (decarboxylating) (EC 2.3.1.179, 2.3.1.180, 2.3.1.41), encoded by 97478_._21_._peg_._790 and 97478_._21_._peg_._794.
- Octanoyl-ACP + Malonyl-acyl-carrierprotein- => CO2 + 3-oxodecanoyl-acp + ACP in the cytosol. Octanoyl-[acyl-carrier protein]:malonyl-[acyl-carrier-protein] C-acyltransferase (decarboxylating) (EC 2.3.1.179, 2.3.1.180, 2.3.1.41), encoded by 97478_._21_._peg_._790 and 97478_._21_._peg_._794.
- NADH + 2 H+ + (2E)-Decenoyl-[acp] => NAD + Decanoyl-ACP in the cytosol. Decanoyl-[acyl-carrier protein]:malonyl-CoA C-acyltransferase(decarboxylating, oxoacyl- and enoyl-reducing) (EC 1.3.1.9, 2.3.1.86), encoded by 97478_._21_._peg_._784.
- NADH + 2 H+ + But-2-enoyl-[acyl-carrier protein] => NAD + Butyryl-ACP in the cytosol. Butyryl-[acyl-carrier protein]:malonyl-CoA C-acyltransferase(decarboxylating, oxoacyl- and enoyl-reducing) (EC 1.3.1.9, 2.3.1.86), encoded by 97478_._21_._peg_._784.
- NADH + H+ + (2E)-Octadecenoyl-[acp] <=> NAD + Stearoyl-[acyl-carrier protein] in the cytosol. rxn07579 (EC 1.3.1.-, 1.3.1.9), encoded by 97478_._21_._peg_._784.
- NADH + H+ + (2E)-Octenoyl-[acp] => NAD + Octanoyl-ACP in the cytosol. Octanoyl-[acyl-carrier protein]:malonyl-CoA C-acyltransferase(decarboxylating, oxoacyl- and enoyl-reducing) (EC 1.3.1.9, 2.3.1.86), encoded by 97478_._21_._peg_._784.
- NADH + H+ + (2E)-Hexadecenoyl-[acp] => NAD + hexadecanoyl-acp in the cytosol. Hexadecanoyl-[acyl-carrier protein]:malonyl-CoA C-acyltransferase(decarboxylating, oxoacyl- and enoyl-reducing) (EC 1.3.1.9, 2.3.1.86), encoded by 97478_._21_._peg_._784.
- NADH + 2 H+ + (2E)-Tetradecenoyl-[acp] => NAD + Myristoyl-ACP in the cytosol. Tetradecanoyl-[acyl-carrier protein]:malonyl-CoA C-acyltransferase(decarboxylating, oxoacyl- and enoyl-reducing) (EC 1.3.1.9, 2.3.1.86), encoded by 97478_._21_._peg_._784.
- NADH + H+ + (2E)-Hexenoyl-[acp] => NAD + Hexanoyl-ACP in the cytosol. Hexanoyl-[acyl-carrier protein]:malonyl-CoA C-acyltransferase(decarboxylating, oxoacyl- and enoyl-reducing) (EC 1.3.1.9, 2.3.1.86), encoded by 97478_._21_._peg_._784.